One subsystem of SRR9206367.asm1 (Gibbons-Lab/2021_microbiome_course_data), a genome-scale metabolic model of an organism or community that the file does not name: 4 reactions and 4 genes.
The model file names no subsystems; reactions are grouped by the subsystem or pathway that their identifiers have in BiGG, VMH, KEGG or MetaCyc, so a group may be only a fragment of its pathway.

reaction | equation | compartment | EC | gene rule | PMID
CYTBD2 | 2 H+ [cytosol] + Menaquinol 8 [cytosol] + 0.5 O2 [cytosol] => H2O [cytosol] + 2 H+ [extracellular space] + Menaquinone 8 [cytosol] | several | - | k141_1_78 and k141_27_70 | -
Nitronate Monooxygenase | Ethanolamine + Reduced FMN + O2 => Acetaldehyde + FMN C17H19N4O9P + Nitrite + 6 H+ | cytosol | - | k141_11_20 | -
CMCBTFL | Carboxymycobactin T (R=8 carbon, final carbon is carboxyl group) [cytosol] + Iron (Fe3+) [extracellular space] => Iron(III) chelated carboxymycobactin T (R=8 carbon, final carbon is carboxyl group) [cytosol] | several | - | k141_25_94 | -
CMCBTFU | Iron(III) chelated carboxymycobactin T (R=8 carbon, final carbon is carboxyl group) => Carboxymycobactin T (R=8 carbon, final carbon is carboxyl group) + Iron (Fe3+) + H+ | cytosol | - | k141_25_94 | -

Subsystem: Redox Metabolism